# Ribosome biogenesis in eukaryotes - Pasteurella multocida subsp. multocida Pm70
KEGG pathway pmu03008
Organism: Pasteurella multocida subsp. multocida Pm70 (Prokaryotes > Bacteria > other Gammaproteobacteria > Pasteurella)
Genes are placed on KEGG's reference pathway by orthology. The organism may not use every step.
Class: Genetic Information Processing > Translation

Ribosomes are the cellular factories responsible for making proteins. In eukaryotes, ribosome biogenesis involves the production and correct assembly of four rRNAs and about 80 ribosomal proteins. It requires hundreds of factors not present in the mature particle. In the absence of these proteins, ribosome biogenesis is stalled and cell growth is terminated even under optimal growth conditions. The primary pre-rRNA transcript is assembled into the 90S pre-ribosome, which contains both 40S and 60S assembly factors. Within this complex, the pre-rRNA is cleaved. pre-60S ribosomes are subjected to several sequential processing steps in the nucleoplasm involving numerous assembly intermediates before it is exported to the cytoplasm and matured into the 60S ribosomal subunit. The pre-40S ribosome is matured to the small ribosomal subunit in the cytoplasm by cleavage.

## Genes
* rnc (PM0061): Rnc [K03685; EC 3.1.26.3]
* PM0900: unknown [K13288; EC 3.1.-.-]
